Phosphonate and phosphinate metabolism - Bradyrhizobium sp. C-145
KEGG pathway braz00440
Organism: Bradyrhizobium sp. C-145 (Prokaryotes > Bacteria > Alphaproteobacteria > Bradyrhizobium)
The steps and any description are KEGG's general ones. This genome's genes are matched to them by orthology.
Class: Metabolism > Metabolism of other amino acids

## Reactions
  Phosphoenolpyruvate <=> 3-Phosphonopyruvate (R00661, EC 5.4.2.9). Catalysed by phosphoenolpyruvate phosphomutase: aepX (LRP30_31375), aepX (LRP30_31545).
  Methylphosphonate => alpha-D-Ribose 1-methylphosphonate 5-triphosphate. ATP + Methylphosphonate <=> alpha-D-Ribose 1-methylphosphonate 5-triphosphate + Adenine (R10185, EC 2.7.8.37). Catalysed by alpha-D-ribose 1-methylphosphonate 5-triphosphate synthase subunit PhnL: phnL (LRP30_02705); alpha-D-ribose 1-methylphosphonate 5-triphosphate synthase subunit PhnI: LRP30_02690; alpha-D-ribose 1-methylphosphonate 5-triphosphate synthase subunit PhnH: phnH (LRP30_02685); alpha-D-ribose 1-methylphosphonate 5-triphosphate synthase subunit PhnG: phnG (LRP30_02680).
  alpha-D-Ribose 1-methylphosphonate 5-triphosphate => alpha-D-Ribose 1-methylphosphonate 5-phosphate. alpha-D-Ribose 1-methylphosphonate 5-triphosphate + H2O <=> alpha-D-Ribose 1-methylphosphonate 5-phosphate + Diphosphate (R10186, EC 3.6.1.63). Catalysed by alpha-D-ribose 1-methylphosphonate 5-triphosphate diphosphatase: LRP30_02645, LRP30_02710.
  alpha-D-Ribose 1-methylphosphonate 5-phosphate => Methane + alpha-D-Ribose 1,2-cyclic phosphate 5-phosphate. alpha-D-Ribose 1-methylphosphonate 5-phosphate + S-Adenosyl-L-methionine + Reduced acceptor <=> alpha-D-Ribose 1,2-cyclic phosphate 5-phosphate + Methane + L-Methionine + 5'-Deoxyadenosine + Acceptor (R10204, EC 4.7.1.1). Catalysed by alpha-D-ribose 1-methylphosphonate 5-phosphate C-P lyase: LRP30_02695.
  alpha-D-Ribose 1,2-cyclic phosphate 5-phosphate => D-Ribose 1,5-bisphosphate. alpha-D-Ribose 1,2-cyclic phosphate 5-phosphate + H2O <=> D-Ribose 1,5-bisphosphate (R10205, EC 3.1.4.55). Catalysed by phosphoribosyl 1,2-cyclic phosphate phosphodiesterase: LRP30_20125.
  3-Phosphonopyruvate => Pyruvate. 3-Phosphonopyruvate + H2O <=> Pyruvate + Orthophosphate (R08200, EC 3.11.1.3). Catalysed by phosphonopyruvate hydrolase: LRP30_31510.
  2-Aminoethylphosphonate => Phosphonoacetaldehyde. 2-Aminoethylphosphonate + Pyruvate <=> Phosphonoacetaldehyde + L-Alanine (R04152, EC 2.6.1.37). Catalysed by 2-aminoethylphosphonate-pyruvate transaminase: LRP30_30335.
